One subsystem of SRR9275333.asm1 (Gibbons-Lab/2021_microbiome_course_data), a genome-scale metabolic model of an organism or community that the file does not name: 7 reactions and 4 genes.
The model file names no subsystems; reactions are grouped by the subsystem or pathway that their identifiers have in BiGG, VMH, KEGG or MetaCyc, so a group may be only a fragment of its pathway.

1. CELBt2
   Cellobiose [extracellular space] + H+ [extracellular space] -> Cellobiose [cytosol] + H+ [cytosol]
   Genes: k141_3_51

2. GALt2_3
   Beta D-Galactose [extracellular space] + H+ [extracellular space] -> Beta D-Galactose [cytosol] + H+ [cytosol]
   Genes: k141_3_51

3. GLCAt2
   Alpha D-glucose [extracellular space] + H+ [extracellular space] -> Alpha D-glucose [cytosol] + H+ [cytosol]
   Genes: k141_3_51

4. MALt3r
   H+ [extracellular space] + L-Malate [cytosol] -> H+ [cytosol] + L-Malate [extracellular space]
   Genes: k141_60_121

5. NAt6
   H+ [extracellular space] + Sodium [extracellular space] -> H+ [cytosol] + Sodium [cytosol]
   Genes: k141_69_211

6. D sorbitol transport in via proton symport
   H+ [extracellular space] + D-Sorbitol [extracellular space] -> H+ [cytosol] + D-Sorbitol [cytosol]
   Genes: k141_3_51

7. XANt3
   Uracil [extracellular space] + Xanthine [extracellular space] -> Uracil [cytosol] + Xanthine [cytosol]
   Genes: k141_23_82

Genes: k141_3_51, k141_60_121, k141_69_211, k141_23_82

Subsystem: Secondary transporters